One subsystem of E. coli iJR904 (bioasp/meneco-pp), a genome-scale metabolic model of an organism or community that the file does not name: 5 reactions.
The model file names no subsystems; reactions are grouped by the subsystem or pathway that their identifiers have in BiGG, VMH, KEGG or MetaCyc, so a group may be only a fragment of its pathway.

1. Glutaminase, EC 1.4.1.13, 1.4.7.1, 3.5.1.2
   gln-L + H2O => Ammonium + glu-L  (periplasm)

2. Glutamine synthetase, EC 6.3.1.2
   ATP C10H12N5O13P3 + glu-L + Ammonium => ADP C10H12N5O10P2 + H+ + Phosphate + gln-L  (cytosol)

3. Glutaminase, EC 1.4.1.13, 1.4.7.1, 3.5.1.2
   gln-L + H2O => glu-L + Ammonium  (cytosol)

4. Glutamate Decarboxylase, EC 4.1.1.15
   glu-L + H+ => CO2 + 4-Aminobutanoate  (cytosol)

5. Glutamate synthase (NADPH), EC 1.4.1.13
   2-Oxoglutarate + gln-L + H+ + NADPH => NADP+ + 2 glu-L  (cytosol)

Subsystem: Glutamate metabolism